One subsystem of AGORA2 Enterococcus faecium UAA1022, a genome-scale metabolic model of Enterococcus faecium UAA1022, version 2.01: 8 reactions and 9 genes.

- L-Aspartate 4-semialdehyde + NADP+ + phosphate <=> 4-Phospho-L-aspartate + H+ + NADPH in the cytosol. aspartate-semialdehyde dehydrogenase (EC 1.2.1.11), encoded by 1158548.3.2177_2.peg. MetaNetX MNXR832.
- L-aspartate + ATP <=> 4-Phospho-L-aspartate + ADP in the cytosol. aspartate kinase (EC 2.7.2.4), encoded by 1158548.3.2176.peg. MetaNetX MNXR861.
- S-Aminomethyldihydrolipoylprotein + 5,6,7,8-Tetrahydrofolate => Dihydrolipolprotein + 5,10-Methylenetetrahydrofolate + Ammonium in the cytosol. glycine cleavage complex (EC 2.1.2.10), encoded by U9S_RS13490 and unknown gene. MetaNetX MNXR82977.
- Dihydrolipolprotein + NAD+ => H+ + Lipoylprotein + NADH in the cytosol. glycine-cleavage complex (EC 1.8.1.4), encoded by (unknown gene and U9S_RS13490) or (U9S_RS13490 and unknown genes. MetaNetX MNXR2572.
- L-serine + 5,6,7,8-Tetrahydrofolate <=> Glycine + H2O + 5,10-Methylenetetrahydrofolate in the cytosol. Glycine Hydroxymethyltransferase, Reversible (EC 2.1.2.1), encoded by 1158548.3.2285.peg. Rhea 15484; KEGG R00945; MetaNetX MNXR100142.
- Acetyl-CoA + Glycine <=> L-2-amino-3-oxobutanoic acid + CoA in the cytosol. glycine C-acetyltransferase (EC 2.3.1.29), encoded by 1158548.3.1045_4.peg or 1158548.3.1046_4.peg. MetaNetX MNXR69171.
- 3-Phospho-D-glycerate + NAD+ <=> 3-phosphonatooxypyruvate(3-) + H+ + NADH in the cytosol. 3-Phospho-D-glycerateNAD+ 2-oxidoreductase (EC 1.1.1.95), encoded by 1158548.3.1526.peg or 1158548.3.2324.peg. MetaNetX MNXR4184.
- NAD+ + L-threonine => L-2-amino-3-oxobutanoic acid + H+ + NADH in the cytosol. L-threonine dehydrogenase (EC 1.1.1.103), encoded by 1158548.3.1044.peg. MetaNetX MNXR69968.

Genes: 1158548.3.2177_2.peg, 1158548.3.2176.peg, U9S_RS13490, 1158548.3.2285.peg, 1158548.3.1045_4.peg, 1158548.3.1046_4.peg, 1158548.3.1526.peg, 1158548.3.2324.peg, 1158548.3.1044.peg

Subsystem: Glycine, serine, alanine, and threonine metabolism